Sulfur metabolism in Acinetobacter baumannii Naval 83
Subsystem of AGORA2 Acinetobacter baumannii Naval 83, a genome-scale metabolic model of Acinetobacter baumannii Naval 83, version 2.01. It holds 8 reactions and 11 genes.

1. Adenosine phosphosulfate reductase (Menaquinol) (APSRmq), EC 1.8.4.8
   Menaquinol 8 + Phosphoadenosine phosphosulfate -> 2 H+ + Menaquinone 8 + adenosine 3,5-bismonophosphate(4-) + Sulfite  (cytosol)
   Genes: 903909.3.1011_12.peg

2. AMP,sulfite:(FAD) oxidoreductase (AMPSO3OX), EC 1.8.99.2
   AMP + FAD + 2 H+ + Sulfite <-> 5-adenylyl sulfate(2-) + FADH2  (cytosol)
   Genes: ACINNAV83_RS09570 and ACINNAV83_RS09575

3. sulfite reductase (NADPH2) (SULRi), EC 1.8.1.2
   5 H+ + 3 NADPH + Sulfite -> 3 H2O + Hydrogen sulfide + 3 NADP+  (cytosol)
   Genes: 903909.3.2443_14.peg

4. Sulfate adenyltransferase (SADT2), EC 2.7.7.4
   ATP + GTP + H2O + sulfate -> 5-adenylyl sulfate(2-) + GDP + phosphate + Diphosphate  (cytosol)
   Genes: ACINNAV83_RS12785 and ACINNAV83_RS12790

5. Taurine dioxygenase (TAUDO), EC 1.14.11.17
   2-Oxoglutarate + O2 + Taurine -> Aminoacetaldehyde + CO2 + H+ + Sulfite + Succinate  (cytosol)
   Genes: ACINNAV83_RS07255

6. FMN-dependent monooxygenase taurine (TFMO2)
   Reduced FMN + O2 + Taurine -> Aminoacetaldehyde + FMN + H2O + H+ + Sulfite  (cytosol)
   Genes: ACINNAV83_RS23000

7. AMP,sulfite:thioredoxin-disulfide oxidoreductase(adenosine-5-phosphosulfate-forming) (PAAMOR), EC 1.8.4.10
   H2O + Phosphoadenosine phosphosulfate + Reduced thioredoxin -> AMP + 2 H+ + phosphate + Sulfite + Oxidized thioredoxin  (cytosol)
   Genes: ACINNAV83_RS10080 and ACINNAV83_RS10080

8. Thioredoxin reductase (EC 1.8.1.9) (TRDRr)
   H+ + NADPH + Oxidized thioredoxin <-> NADP+ + Reduced thioredoxin  (cytosol)
   Genes: ACINNAV83_RS13980 or ACINNAV83_RS13510